Putative Transporters in Rhizobium leguminosarum bv trifolii WSM2304
Subsystem of EMBL GEMs Rhizobium leguminosarum bv trifolii WSM2304, a genome-scale metabolic model of Rhizobium leguminosarum bv trifolii WSM2304. It holds 4 reactions and 2 genes.
The model file names no subsystems; reactions are grouped by the subsystem or pathway that their identifiers have in BiGG, VMH, KEGG or MetaCyc, so a group may be only a fragment of its pathway.

1. D-galactarte transport via proton symport, reversible (GALCTt2r)
   D-Galactarate [extracellular space] + H+ [extracellular space] <=> D-Galactarate [cytosol] + H+ [cytosol]

2. 3-hydroxycinnamic acid transport via proton symport, reversible (HCINNMt2r)
   3-hydroxycinnamic acid [extracellular space] + H+ [extracellular space] <=> 3-hydroxycinnamic acid [cytosol] + H+ [cytosol]
   Genes: WP_012557049.1

3. 3-(3-hydroxyphenyl)propionate transport via proton symport, reversible (HPPPNt2r)
   3-(3-hydroxy-phenyl)propionate [extracellular space] + H+ [extracellular space] <=> 3-(3-hydroxy-phenyl)propionate [cytosol] + H+ [cytosol]
   Genes: WP_012557049.1

4. 3-phenylpropionate transport via proton symport, reversible (PPPNt2r)
   H+ [extracellular space] + Phenylpropanoate [extracellular space] <=> H+ [cytosol] + Phenylpropanoate [cytosol]
   Genes: WP_012557846.1

Genes: WP_012557049.1, WP_012557846.1